Pyrimidine synthesis in Staphylococcus epidermidis NIHLM061
Subsystem of AGORA2 Staphylococcus epidermidis NIHLM061, a genome-scale metabolic model of Staphylococcus epidermidis NIHLM061, version 2.01. It holds 23 reactions and 14 genes.

reaction | equation | compartment | EC | gene rule | PMID
CBPS: Carbamoyl-Phosphate Synthase (Glutamine-Hydrolysing) | 2 ATP + L-glutamine + H2O + Bicarbonate => 2 ADP + Carbamoyl phosphate + L-glutamate + 2 H+ + phosphate | cytosol | 6.3.5.5 | 979204.3.917_1.peg or 979204.3.918_4.peg | -
ASPCT: aspartate carbamoyltransferase | L-aspartate + Carbamoyl phosphate => N-Carbamoyl-L-aspartate + H+ + phosphate | cytosol | 2.1.3.2 | 979204.3.920_5.peg | -
DHORTS: Dihydroorotase | (S)-dihydroorotate + H2O <=> N-Carbamoyl-L-aspartate + H+ | cytosol | 3.5.2.3 | 979204.3.919_6.peg | -
CTPS2: CTP Synthase (Glutamine) | ATP + L-glutamine + H2O + UTP => ADP + CTP + L-glutamate + 2 H+ + phosphate | cytosol | 6.3.4.2 | 979204.3.196_19.peg | -
DHORD2: dihydoorotic acid dehydrogenase (quinone8) | (S)-dihydroorotate + Ubiquinone-8 => Orotate + Ubiquinol-8 | cytosol | 1.3.5.2 | 979204.3.1975_7.peg | -
OROTPT: Orotidine-5-phosphate pyrophosphate phosphoribosyltransferase | Orotate + 5-Phospho-alpha-D-ribose 1-diphosphate => Orotidine 5-phosphate + Diphosphate | cytosol | 2.4.2.10 | 979204.3.915_13.peg | -
OMPDC: Orotidine-5-Phosphate Decarboxylase | H+ + Orotidine 5-phosphate => CO2 + UMP | cytosol | 4.1.1.23 | 979204.3.916_14.peg | -
DHORD5: dihydroorotic acid (menaquinone-8) | (S)-dihydroorotate + Menaquinone 8 => Menaquinol 8 + Orotate | cytosol | 1.3.5.2 | 979204.3.1975_7.peg | -
URIK1: Uridine Kinase (ATP:Uridine) | ATP + Uridine => ADP + H+ + UMP | cytosol | 2.7.1.213, 2.7.1.48 | HMPREF9990_RS09325 | -
URIK10: cytidine kinase (dCTP:Cytidine) | Cytidine + dCTP => CMP + dCDP + H+ | cytosol | 2.7.1.48 | HMPREF9990_RS09325 | -
URIK11: cytidine kinase (dUTP:Cytidine) | Cytidine + dUTP => CMP + dUDP + H+ | cytosol | 2.7.1.48 | HMPREF9990_RS09325 | -
URIK12: cytidine kinase (dATP:Cytidine) | Cytidine + dATP => CMP + dADP + H+ | cytosol | 2.7.1.48 | HMPREF9990_RS09325 | -
URIK13: cytidine kinase (dGTP:Cytidine) | Cytidine + dGTP => CMP + dGDP + H+ | cytosol | 2.7.1.48 | HMPREF9990_RS09325 | -
URIK14: cytidine kinase (dTTP:Cytidine) | Cytidine + dTTP => CMP + dTDP + H+ | cytosol | 2.7.1.48 | HMPREF9990_RS09325 | -
URIK2: uridine kinase (GTP:Uridine) | GTP + Uridine => GDP + H+ + UMP | cytosol | 2.7.1.48 | HMPREF9990_RS09325 | -
URIK3: uridine kinase (ITP:Uridine) | ITP(3-) + Uridine => H+ + IDP(3-) + UMP | cytosol | 2.7.1.48 | HMPREF9990_RS09325 | -
URIK4: uridine kinase (UTP:Uridine) | Uridine + UTP => H+ + UDP + UMP | cytosol | 2.7.1.48 | HMPREF9990_RS09325 | -
URIK5: uridine kinase (dCTP:Uridine) | dCTP + Uridine => dCDP + H+ + UMP | cytosol | 2.7.1.48 | HMPREF9990_RS09325 | -
URIK6: uridine kinase (dUTP:Uridine) | dUTP + Uridine => dUDP + H+ + UMP | cytosol | 2.7.1.48 | HMPREF9990_RS09325 | -
URIK7: uridine kinase (dATP:Uridine) | dATP + Uridine => dADP + H+ + UMP | cytosol | 2.7.1.48 | HMPREF9990_RS09325 | -
URIK8: uridine kinase (dGTP:Uridine) | dGTP + Uridine => dGDP + H+ + UMP | cytosol | 2.7.1.48 | HMPREF9990_RS09325 | -
URIK9: uridine kinase (dTTP:Uridine) | dTTP + Uridine => dTDP + H+ + UMP | cytosol | 2.7.1.48 | HMPREF9990_RS09325 | -
YUMPS: yUMP synthetase | alpha-D-Ribose 5-phosphate + uracil <=> H2O + Pseudouridine 5-phosphate | cytosol | 4.2.1.70 | (HMPREF9990_RS03815 and HMPREF9990_RS07705) or (HMPREF9990_RS09945 and unknown gene and HMPREF9990_RS08755 and unknown genes and HMPREF9990_RS07345) | -

Genes: 979204.3.920_5.peg, 979204.3.917_1.peg, 979204.3.918_4.peg, 979204.3.196_19.peg, 979204.3.1975_7.peg, 979204.3.919_6.peg, 979204.3.916_14.peg, 979204.3.915_13.peg, HMPREF9990_RS09325, HMPREF9990_RS03815, HMPREF9990_RS07705, HMPREF9990_RS09945, HMPREF9990_RS08755, HMPREF9990_RS07345